Cardiolipin Biosynthesis CL(18:1(9Z)/16:1(9Z)/14:0/22:6(4Z,7Z,10Z,13Z,16Z,19Z)) (SMP0291674)

Organism: Mus musculus
Category: Metabolite Pathway / Metabolic

Description:
Cardiolipin (CL) is an important component of the inner mitochondrial membrane where it constitutes about 20% of the total lipid composition. It is essential for the optimal function of numerous enzymes that are involved in mitochondrial energy metabolism (Wikipedia). Cardiolipin biosynthesis occurs mainly in the mitochondria, but there also exists an alternative synthesis route for CDP-diacylglycerol that takes place in the endoplasmic reticulum. This second route may supplement this pathway. All membrane-localized enzymes are coloured dark green in the image. First, dihydroxyacetone phosphate (or glycerone phosphate) from glycolysis is used by the cytosolic enzyme glycerol-3-phosphate dehydrogenase [NAD(+)] to synthesize sn-glycerol 3-phosphate. Second, the mitochondrial outer membrane enzyme glycerol-3-phosphate acyltransferase esterifies an acyl-group to the sn-1 position of sn-glycerol 3-phosphate to form 1-acyl-sn-glycerol 3-phosphate (lysophosphatidic acid or LPA). Third, the enzyme 1-acyl-sn-glycerol-3-phosphate acyltransferase converts LPA into phosphatidic acid (PA or 1,2-diacyl-sn-glycerol 3-phosphate) by esterifying an acyl-group to the sn-2 position of the glycerol backbone. PA is then transferred to the inner mitochondrial membrane to continue cardiolipin synthesis. Fourth, magnesium-dependent phosphatidate cytidylyltransferase catalyzes the conversion of PA into CDP-diacylglycerol. Fifth, CDP-diacylglycerol--glycerol-3-phosphate 3-phosphatidyltransferase synthesizes phosphatidylglycerophosphate (PGP). Sixth, phosphatidylglycerophosphatase and protein-tyrosine phosphatase dephosphorylates PGP to form phosphatidylglycerol (PG). Last, cardiolipin synthase catalyzes the synthesis of cardiolipin by transferring a phosphatidyl group from a second CDP-diacylglycerol to PG. It requires a divalent metal cation cofactor.

References:
PMID 3027100, PMID 3755721, PMID 3015943, PMID 1721057, PMID 16682971, PMID 16141072